Metabolic pathways - Iodobacter ciconiae (part 7 of 7)
KEGG pathway iod01100
Organism: Iodobacter ciconiae (Prokaryotes > Bacteria > Betaproteobacteria > Iodobacter)
Genes are placed on KEGG's reference pathway by orthology. The organism may not use every step.

Further reactions
  D-Galactosamine 6-phosphate <=> D-Tagatose 6-phosphate. D-Galactosamine 6-phosphate + H2O <=> D-Tagatose 6-phosphate + Ammonia (R08365, EC 3.5.99.-). Catalysed by D-galactosamine 6-phosphate deaminase/isomerase: EJO50_04630.
  D-Tagatose 6-phosphate <=> D-Tagatose 1,6-bisphosphate. D-Tagatose 6-phosphate + ATP <=> D-Tagatose 1,6-bisphosphate + ADP (R03236, EC 2.7.1.11). Catalysed by ATP-dependent phosphofructokinase / diphosphate-dependent phosphofructokinase: EJO50_01360.
  D-Tagatose 1,6-bisphosphate <=> D-Glyceraldehyde 3-phosphate. D-Tagatose 1,6-bisphosphate <=> Glycerone phosphate + D-Glyceraldehyde 3-phosphate (R01069, EC 4.1.2.40). Catalysed by D-tagatose-1,6-bisphosphate aldolase subunit GatZ/KbaZ: EJO50_04625.
  myo-Inositol 4-phosphate <=> myo-Inositol. myo-Inositol 4-phosphate + H2O <=> myo-Inositol + Orthophosphate (R01186, EC 3.1.3.25). Catalysed by myo-inositol-1(or 4)-monophosphatase: EJO50_07130, EJO50_13670.
  Putrescine <=> 4-Aminobutyraldehyde. Putrescine + Pyruvate <=> 4-Aminobutyraldehyde + L-Alanine (R08714, EC 2.6.1.113). Catalysed by putrescine---pyruvate transaminase: EJO50_12015.
  3,4-Dihydroxymandelaldehyde <=> 3,4-Dihydroxyphenylethyleneglycol. 3,4-Dihydroxyphenylethyleneglycol + NAD+ <=> 3,4-Dihydroxymandelaldehyde + NADH + H+ (R04880, EC 1.1.1.1). Catalysed by acetaldehyde dehydrogenase / alcohol dehydrogenase: EJO50_06600; alcohol dehydrogenase: EJO50_00450.
  L-Glutamate 5-semialdehyde <=> L-Glutamate. L-Glutamate 5-semialdehyde + NAD+ + H2O <=> L-Glutamate + NADH + H+ (R00245, EC 1.2.1.88). Catalysed by RHH-type transcriptional regulator, proline utilization regulon repressor / proline dehydrogenase / delta 1-pyrroline-5-carboxylate dehydrogenase: EJO50_02135.
  Raffinose <=> Melibiose. Raffinose + H2O <=> Melibiose + D-Fructose (R02410, EC 3.2.1.26). Catalysed by beta-fructofuranosidase: EJO50_02195.
  Stachyose <=> D-Gal alpha 1->6D-Gal alpha 1->6D-Glucose. Stachyose + H2O <=> D-Gal alpha 1->6D-Gal alpha 1->6D-Glucose + D-Fructose (R03635, EC 3.2.1.26). Catalysed by beta-fructofuranosidase: EJO50_02195.
  sn-Glycerol 3-phosphate <=> Glycerone phosphate. sn-Glycerol 3-phosphate + NAD+ <=> Glycerone phosphate + NADH + H+ (R00842, EC 1.1.1.94). Catalysed by glycerol-3-phosphate dehydrogenase (NAD(P)+): EJO50_09270.
  sn-Glycerol 3-phosphate <=> Glycerone phosphate. sn-Glycerol 3-phosphate + NADP+ <=> Glycerone phosphate + NADPH + H+ (R00844, EC 1.1.1.94). Catalysed by glycerol-3-phosphate dehydrogenase (NAD(P)+): EJO50_09270.
  sn-Glycerol 3-phosphate <=> Glycerol. ATP + Glycerol <=> ADP + sn-Glycerol 3-phosphate (R00847, EC 2.7.1.30). Catalysed by glycerol kinase: glpK (EJO50_07515).
  sn-Glycerol 3-phosphate <=> 1-Acyl-sn-glycerol 3-phosphate. Acyl phosphate + sn-Glycerol 3-phosphate <=> 1-Acyl-sn-glycerol 3-phosphate + Orthophosphate (R12241, EC 2.3.1.275). Catalysed by acyl phosphate:glycerol-3-phosphate acyltransferase: plsY (EJO50_04255).
  1,2-Diacyl-sn-glycerol <=> Phosphatidate. ATP + 1,2-Diacyl-sn-glycerol <=> ADP + Phosphatidate (R02240, EC 2.7.1.107). Catalysed by diacylglycerol kinase (ATP): EJO50_13535.
  1,2-Diacyl-sn-glycerol <=> 3-D-Glucosyl-1,2-diacylglycerol. UDP-glucose + 1,2-Diacyl-sn-glycerol <=> UDP + 3-D-Glucosyl-1,2-diacylglycerol (R02689, EC 2.4.1.315). Catalysed by processive 1,2-diacylglycerol beta-glucosyltransferase: EJO50_03625.
  3-D-Glucosyl-1,2-diacylglycerol <=> Diglucosyldiacylglycerol. 3-D-Glucosyl-1,2-diacylglycerol + UDP-glucose <=> Diglucosyldiacylglycerol + UDP (R04377, EC 2.4.1.315). Catalysed by processive 1,2-diacylglycerol beta-glucosyltransferase: EJO50_03625.
  Globotriaosylceramide <=> Globoside. H2O + Globoside <=> N-Acetyl-D-galactosamine + Globotriaosylceramide (R05963, EC 3.2.1.52). Catalysed by hexosaminidase: EJO50_00195, EJO50_15490.
  GM3 <=> GM2. GM2 + H2O <=> GM3 + N-Acetyl-D-galactosamine (R06004, EC 3.2.1.52). Catalysed by hexosaminidase: EJO50_00195, EJO50_15490.
  Ethanolamine <=> Acetaldehyde. Ethanolamine <=> Acetaldehyde + Ammonia (R00749, EC 4.3.1.7). Catalysed by ethanolamine ammonia-lyase large subunit: EJO50_14230; ethanolamine ammonia-lyase small subunit: EJO50_14235; ethanolamine utilization protein EutA: eutA (EJO50_14225).
  CDP-diacylglycerol <=> Phosphatidylglycerophosphate. CDP-diacylglycerol + sn-Glycerol 3-phosphate <=> CMP + Phosphatidylglycerophosphate (R01801, EC 2.7.8.5). Catalysed by CDP-diacylglycerol---glycerol-3-phosphate 3-phosphatidyltransferase: pgsA (EJO50_06455).
  Cardiolipin <=> Phosphatidylglycerol. 2 Phosphatidylglycerol <=> Cardiolipin + Glycerol (R07390, EC 2.7.8.-). Catalysed by cardiolipin synthase A/B: clsB (EJO50_06030).
  D-Glucose 6-phosphate <=> D-Fructose 6-phosphate (R00771, EC 5.3.1.9). Catalysed by glucose-6-phosphate isomerase: EJO50_09570.
  Lactosylceramide sulfate <=> Gangliotriaosylceramide-II3 sulfate. Gangliotriaosylceramide-II3 sulfate + H2O <=> Lactosylceramide sulfate + N-Acetyl-D-galactosamine (R12963, EC 3.2.1.52). Catalysed by hexosaminidase: EJO50_00195, EJO50_15490.
  Glutathione <=> Cys-Gly. Glutathione + H2O <=> Cys-Gly + L-Glutamate (R00494, EC 3.4.19.13). Catalysed by gamma-glutamyltranspeptidase / glutathione hydrolase: ggt (EJO50_05695).
  Cys-Gly <=> Glycine + L-Cysteine. Cys-Gly + H2O <=> L-Cysteine + Glycine (R00899, EC 3.4.11.1, 3.4.11.2). Catalysed by leucyl aminopeptidase: EJO50_16720; aminopeptidase N: EJO50_01605.
  Glutathione <=> (5-L-Glutamyl)-L-amino acid. Glutathione + L-Amino acid <=> Cys-Gly + (5-L-Glutamyl)-L-amino acid (R01262, EC 2.3.2.2). Catalysed by gamma-glutamyltranspeptidase / glutathione hydrolase: ggt.
  Glutathione <=> R-S-Glutathione. RX + Glutathione <=> Halide + R-S-Glutathione (R03522, EC 2.5.1.18). Catalysed by glutathione S-transferase: EJO50_03980, EJO50_08165, EJO50_09130.
  R-S-Glutathione <=> R-S-Cysteinylglycine. R-S-Glutathione + H2O <=> R-S-Cysteinylglycine + L-Glutamate (R03916, EC 2.3.2.2). Catalysed by gamma-glutamyltranspeptidase / glutathione hydrolase: ggt.
  R-S-Cysteinylglycine <=> S-Substituted L-cysteine. R-S-Cysteinylglycine + H2O <=> S-Substituted L-cysteine + Glycine (R04951, EC 3.4.11.1, 3.4.11.2). Catalysed by leucyl aminopeptidase: EJO50_16720; aminopeptidase N: EJO50_01605.
  Glutathione disulfide <=> Glutathione. Hydrogen peroxide + 2 Glutathione <=> Glutathione disulfide + 2 H2O (R00274, EC 1.11.1.9). Catalysed by glutathione peroxidase: EJO50_02330, EJO50_09605.
  Nitroalkane <=> Nitrite. Ethylnitronate + Oxygen + Reduced FMN <=> Acetaldehyde + Nitrite + FMN + H2O (R00025, EC 1.13.12.16). Catalysed by nitronate monooxygenase: EJO50_01060, EJO50_06140.
  Peptide <=> L-Proline. Peptide + H2O <=> L-Proline + Peptide (R00135, EC 3.4.11.5). Catalysed by proline iminopeptidase: pip (EJO50_11585).
  Pyridoxal <=> Pyridoxal phosphate. Pyridoxal phosphate + H2O <=> Pyridoxal + Orthophosphate (R00173, EC 3.1.3.74). Catalysed by sugar-phosphatase / pyridoxal phosphatase: EJO50_09195.
  4-Hydroxy-2-oxoglutarate <=> Glyoxylate. 4-Hydroxy-2-oxoglutarate <=> Pyruvate + Glyoxylate (R00470, EC 4.1.3.42). Catalysed by 2-dehydro-3-deoxyphosphogluconate aldolase / (4S)-4-hydroxy-2-oxoglutarate aldolase: eda.
  L-Asparagine <=> L-Aspartate. L-Asparagine + H2O <=> L-Aspartate + Ammonia (R00485, EC 3.5.1.1). Catalysed by L-asparaginase: ansA (EJO50_04265).
  ITP <=> IMP. ITP + H2O <=> IMP + Diphosphate (R00720, EC 3.6.1.66). Catalysed by XTP/dITP diphosphohydrolase: rdgB.
  ITP <=> IDP. ATP + IDP <=> ADP + ITP (R00722, EC 2.7.4.6). Catalysed by nucleoside-diphosphate kinase: EJO50_05730.
  Ethanol <=> Acetaldehyde. Ethanol + NAD+ <=> Acetaldehyde + NADH + H+ (R00754, EC 1.1.1.1). Catalysed by alcohol dehydrogenase: EJO50_14215; acetaldehyde dehydrogenase / alcohol dehydrogenase: EJO50_06600; alcohol dehydrogenase: EJO50_00450.
  D-Ribose <=> D-Ribose 5-phosphate. ATP + D-Ribose <=> ADP + D-Ribose 5-phosphate (R01051, EC 2.7.1.15). Catalysed by ribokinase: rbsK (EJO50_03910).
  ADP-ribose <=> D-Ribose 5-phosphate. ADP-ribose + H2O <=> AMP + D-Ribose 5-phosphate (R01054, EC 3.6.1.13, 3.6.1.-). Catalysed by ADP-ribose diphosphatase: EJO50_00320.
  Butanal <=> Butanoyl-CoA. Butanal + CoA + NAD+ <=> Butanoyl-CoA + NADH + H+ (R01172, EC 1.2.1.10). Catalysed by acetaldehyde dehydrogenase / alcohol dehydrogenase: EJO50_06600.
  Acyl-[acyl-carrier protein] <=> trans-2,3-Dehydroacyl-[acyl-carrier protein]. Acyl-[acyl-carrier protein] + NADP+ <=> trans-2,3-Dehydroacyl-[acyl-carrier protein] + NADPH + H+ (R01404, EC 1.3.1.10). Catalysed by enoyl-[acyl-carrier protein] reductase I: EJO50_09770, fabI.
  Cob(I)alamin <=> Cobamide coenzyme. ATP + Cob(I)alamin <=> Triphosphate + Cobamide coenzyme (R01492, EC 2.5.1.154, 2.5.1.17). Catalysed by ethanolamine utilization cobalamin adenosyltransferase: eutT (EJO50_14185); cob(I)alamin adenosyltransferase: cobO.
  Deoxycytidine <=> dCMP. dCMP + H2O <=> Deoxycytidine + Orthophosphate (R01664, EC 3.1.3.5). Catalysed by 5'-nucleotidase: EJO50_08935, EJO50_13905; 5'-nucleotidase: EJO50_14710; 5'/3'-nucleotidase: surE.
  Butanoic acid <=> Butanoyl-CoA. Butanoyl-CoA + Acetate <=> Butanoic acid + Acetyl-CoA (R01179, EC 2.8.3.8). Catalysed by acetate CoA/acetoacetate CoA-transferase alpha subunit: EJO50_03170.
  (R)-S-Lactoylglutathione <=> (R)-Lactate. (R)-S-Lactoylglutathione + H2O <=> Glutathione + (R)-Lactate (R01736, EC 3.1.2.6). Catalysed by hydroxyacylglutathione hydrolase: gloB (EJO50_14735).
  O-Acetyl-L-homoserine <=> L-Homoserine. Acetyl-CoA + L-Homoserine <=> CoA + O-Acetyl-L-homoserine (R01776, EC 2.3.1.31). Catalysed by homoserine O-acetyltransferase/O-succinyltransferase: EJO50_13365.
  D-Glucosamine <=> D-Glucosamine 6-phosphate. ATP + D-Glucosamine <=> ADP + D-Glucosamine 6-phosphate (R01961, EC 2.7.1.8). Catalysed by glucosamine kinase: EJO50_00540.
  Nicotinamide-beta-riboside <=> Nicotinamide. Nicotinamide-beta-riboside + Orthophosphate <=> Nicotinamide + alpha-D-Ribose 1-phosphate (R02294, EC 2.4.2.1). Catalysed by purine-nucleoside phosphorylase: EJO50_01305.
  Nicotinamide-beta-riboside <=> Nicotinamide D-ribonucleotide. Nicotinamide D-ribonucleotide + H2O <=> Nicotinamide-beta-riboside + Orthophosphate (R02323, EC 3.1.3.5). Catalysed by 5'-nucleotidase: EJO50_08935, EJO50_13905; 5'-nucleotidase: EJO50_14710; 5'/3'-nucleotidase: surE.
  Nicotinamide D-ribonucleotide <=> NAD+. NAD+ + H2O <=> AMP + Nicotinamide D-ribonucleotide (R00103, EC 3.6.1.22). Catalysed by NAD+ diphosphatase: EJO50_13880.
  Nicotinamide D-ribonucleotide <=> NAD+. ATP + Nicotinamide D-ribonucleotide <=> Diphosphate + NAD+ (R00137, EC 2.7.7.1, 2.7.7.18). Catalysed by nicotinate-nucleotide adenylyltransferase: EJO50_14375; bifunctional NMN adenylyltransferase/nudix hydrolase: EJO50_03885.
  Nicotinamide D-ribonucleotide <=> Nicotinamide. Nicotinamide D-ribonucleotide + Diphosphate <=> Nicotinamide + 5-Phospho-alpha-D-ribose 1-diphosphate (R01271, EC 2.4.2.12). Catalysed by nicotinamide phosphoribosyltransferase: EJO50_01105.
  Nicotinamide D-ribonucleotide <=> Nicotinate D-ribonucleotide. Nicotinamide D-ribonucleotide + H2O <=> Nicotinate D-ribonucleotide + Ammonia (R02322, EC 3.5.1.42). Catalysed by nicotinamide-nucleotide amidase: EJO50_02245.
  Deoxycytidine <=> Deoxyuridine. Deoxycytidine + H2O <=> Deoxyuridine + Ammonia (R02485, EC 3.5.4.5). Catalysed by cytidine deaminase: EJO50_13695.
  Deoxyuridine <=> dUMP. ATP + Deoxyuridine <=> ADP + dUMP (R02099, EC 2.7.1.21). Catalysed by thymidine kinase: EJO50_06150.
  Deoxyuridine <=> dUMP. dUMP + H2O <=> Deoxyuridine + Orthophosphate (R02102, EC 3.1.3.5). Catalysed by 5'-nucleotidase: EJO50_08935, EJO50_13905; 5'-nucleotidase: EJO50_14710; 5'/3'-nucleotidase: surE.
  Deoxyuridine <=> Uracil. Deoxyuridine + Orthophosphate <=> Uracil + 2-Deoxy-D-ribose 1-phosphate (R02484, EC 2.4.2.3, 2.4.2.4, 2.4.2.1). Catalysed by uridine phosphorylase: EJO50_13700; thymidine phosphorylase: deoA; purine-nucleoside phosphorylase: EJO50_01305.
  (R)-S-Lactoylglutathione <=> Methylglyoxal. (R)-S-Lactoylglutathione <=> Glutathione + Methylglyoxal (R02530, EC 4.4.1.5). Catalysed by lactoylglutathione lyase: gloA (EJO50_13635).
  beta-D-Fructose 6-phosphate <=> alpha-D-Glucose 6-phosphate. alpha-D-Glucose 6-phosphate <=> beta-D-Fructose 6-phosphate (R02740, EC 5.3.1.9). Catalysed by glucose-6-phosphate isomerase: EJO50_09570.
  2-Deoxy-D-ribose 1-phosphate <=> 2-Deoxy-D-ribose 5-phosphate (R02749, EC 5.4.2.7). Catalysed by phosphopentomutase: EJO50_13690.
  2-Deoxy-D-ribose 5-phosphate <=> D-Glyceraldehyde 3-phosphate. 2-Deoxy-D-ribose 5-phosphate <=> D-Glyceraldehyde 3-phosphate + Acetaldehyde (R01066, EC 4.1.2.4). Catalysed by deoxyribose-phosphate aldolase: EJO50_13680.
  2-Deoxy-D-ribose 5-phosphate <=> Deoxyribose. 2-Deoxy-D-ribose 5-phosphate + ADP <=> Deoxyribose + ATP (R02750, EC 2.7.1.15). Catalysed by ribokinase: rbsK.
  3-Oxoacyl-[acyl-carrier protein] <=> (3R)-3-Hydroxyacyl-[acyl-carrier protein]. (3R)-3-Hydroxyacyl-[acyl-carrier protein] + NADP+ <=> 3-Oxoacyl-[acyl-carrier protein] + NADPH + H+ (R02767, EC 1.1.1.100). Catalysed by 3-oxoacyl-[acyl-carrier protein] reductase: EJO50_03810, fabG.
  (3R)-3-Hydroxyacyl-[acyl-carrier protein] <=> trans-2,3-Dehydroacyl-[acyl-carrier protein]. (3R)-3-Hydroxyacyl-[acyl-carrier protein] <=> trans-2,3-Dehydroacyl-[acyl-carrier protein] + H2O (R10208, EC 4.2.1.59). Catalysed by 3-hydroxyacyl-[acyl-carrier-protein] dehydratase: fabZ.
  UDP-N-acetylmuramoyl-L-alanine <=> UDP-N-acetylmuramoyl-L-alanyl-D-glutamate. ATP + UDP-N-acetylmuramoyl-L-alanine + D-Glutamate <=> ADP + Orthophosphate + UDP-N-acetylmuramoyl-L-alanyl-D-glutamate (R02783, EC 6.3.2.9). Catalysed by UDP-N-acetylmuramoylalanine--D-glutamate ligase: EJO50_15065.
  UDP-N-acetylmuramoyl-L-alanyl-gamma-D-glutamyl-L-lysine <=> UDPMurNAc(oyl-L-Ala-D-gamma-Glu-L-Lys-D-Ala-D-Ala). ATP + UDP-N-acetylmuramoyl-L-alanyl-gamma-D-glutamyl-L-lysine + D-Alanyl-D-alanine <=> ADP + Orthophosphate + UDPMurNAc(oyl-L-Ala-D-gamma-Glu-L-Lys-D-Ala-D-Ala) (R04573, EC 6.3.2.10). Catalysed by UDP-N-acetylmuramoyl-tripeptide--D-alanyl-D-alanine ligase: EJO50_15075.
  UDPMurNAc(oyl-L-Ala-D-gamma-Glu-L-Lys-D-Ala-D-Ala) <=> MurAc(oyl-L-Ala-D-gamma-Glu-L-Lys-D-Ala-D-Ala)-diphospho-undecaprenol. UDPMurNAc(oyl-L-Ala-D-gamma-Glu-L-Lys-D-Ala-D-Ala) + di-trans,poly-cis-Undecaprenyl phosphate <=> UMP + MurAc(oyl-L-Ala-D-gamma-Glu-L-Lys-D-Ala-D-Ala)-diphospho-undecaprenol (R05629, EC 2.7.8.13). Catalysed by phospho-N-acetylmuramoyl-pentapeptide-transferase: EJO50_15070.
  XTP <=> Xanthosine 5'-phosphate. XTP + H2O <=> Xanthosine 5'-phosphate + Diphosphate (R02720, EC 3.6.1.66). Catalysed by XTP/dITP diphosphohydrolase: rdgB.
  Pantetheine <=> Pantetheine 4'-phosphate. ATP + Pantetheine <=> ADP + Pantetheine 4'-phosphate (R02971, EC 2.7.1.33). Catalysed by type III pantothenate kinase: EJO50_01220.
  UDP-N-acetylmuramoyl-L-alanine <=> UDP-N-acetylmuramate. ATP + UDP-N-acetylmuramate + L-Alanine <=> ADP + Orthophosphate + UDP-N-acetylmuramoyl-L-alanine (R03193, EC 6.3.2.8). Catalysed by UDP-N-acetylmuramate--alanine ligase: EJO50_15050.
  3'-AMP <=> Adenosine. 3'-AMP + H2O <=> Adenosine + Orthophosphate (R01562, EC 3.1.3.6). Catalysed by 5'/3'-nucleotidase: surE.
  3'-UMP <=> Uridine. 3'-UMP + H2O <=> Uridine + Orthophosphate (R01877, EC 3.1.3.6). Catalysed by 5'/3'-nucleotidase: surE.
  Carbamate <=> Carbamoyl phosphate. ATP + Carbamate <=> ADP + Carbamoyl phosphate (R01395, EC 6.3.5.5). Catalysed by carbamoyl-phosphate synthase large subunit: EJO50_02340; carbamoyl-phosphate synthase small subunit: EJO50_02335.
  L-Selenocysteine <=> L-Alanine + Hydrogen selenide. L-Selenocysteine + Reduced acceptor <=> Hydrogen selenide + L-Alanine + Acceptor (R03599, EC 4.4.1.16). Catalysed by cysteine desulfurase / selenocysteine lyase: sufS (EJO50_08310).
  Hydrogen selenide <=> Selenophosphoric acid. ATP + Hydrogen selenide + H2O <=> AMP + Selenophosphoric acid + Orthophosphate (R03595, EC 2.7.9.3). Catalysed by selenide, water dikinase: selD (EJO50_00190).
  Glutaminyl-tRNA <=> L-Glutamine. ATP + L-Glutamine + tRNA(Gln) <=> AMP + Diphosphate + Glutaminyl-tRNA (R03652, EC 6.1.1.18). Catalysed by glutaminyl-tRNA synthetase: EJO50_05235.
  Phylloquinone <=> Phylloquinol. Phylloquinone + NADH + H+ <=> Phylloquinol + NAD+ (R03816, EC 1.6.5.2). Catalysed by NAD(P)H dehydrogenase (quinone): EJO50_15195.
  Glutaminyl-tRNA <=> L-Glutamyl-tRNA(Gln). Glutaminyl-tRNA + L-Glutamate + Orthophosphate + ADP <=> L-Glutamyl-tRNA(Gln) + L-Glutamine + ATP + H2O (R03905, EC 6.3.5.7). Catalysed by aspartyl-tRNA(Asn)/glutamyl-tRNA(Gln) amidotransferase subunit A: gatA (EJO50_11630); aspartyl-tRNA(Asn)/glutamyl-tRNA(Gln) amidotransferase subunit B: gatB (EJO50_11625); aspartyl-tRNA(Asn)/glutamyl-tRNA(Gln) amidotransferase subunit C: gatC (EJO50_11635).
  3'-CMP <=> Cytidine. 3'-CMP + H2O <=> Cytidine + Orthophosphate (R02370, EC 3.1.3.6). Catalysed by 5'/3'-nucleotidase: surE.
  Globoside <=> alpha-D-Galactosyl-(1->4)-beta-D-galactosyl-(1->4)-beta-D-glucosyl-(1<->1)-ceramide. alpha-D-Galactosyl-(1->4)-beta-D-galactosyl-(1->4)-beta-D-glucosyl-(1<->1)-ceramide + N-Acetyl-D-galactosamine <=> Globoside + H2O (R04184, EC 3.2.1.52). Catalysed by hexosaminidase: EJO50_00195, EJO50_15490.
  N-Acetyl-D-galactosaminyl-(N-acetylneuraminyl)-D-galactosyl-D-glucosylceramide <=> GM3. N-Acetyl-D-galactosaminyl-(N-acetylneuraminyl)-D-galactosyl-D-glucosylceramide + H2O <=> GM3 + N-Acetyl-D-galactosamine (R04586, EC 3.2.1.52). Catalysed by hexosaminidase: EJO50_00195, EJO50_15490.
  L-Selenocystathionine <=> Selenohomocysteine. L-Selenocystathionine + H2O <=> Selenohomocysteine + Ammonia + Pyruvate (R04941, EC 4.4.1.13). Catalysed by cysteine-S-conjugate beta-lyase: EJO50_01550.
  Selenohomocysteine <=> L-Selenomethionine. Selenohomocysteine + 5-Methyltetrahydropteroyltri-L-glutamate <=> L-Selenomethionine + Tetrahydropteroyltri-L-glutamate (R09365, EC 2.1.1.13). Catalysed by 5-methyltetrahydrofolate--homocysteine methyltransferase: EJO50_13770.
  L-Selenomethionine <=> Selenomethionyl-tRNA(Met). ATP + L-Selenomethionine + tRNA(Met) <=> AMP + Diphosphate + Selenomethionyl-tRNA(Met) (R04773, EC 6.1.1.10). Catalysed by methionyl-tRNA synthetase: EJO50_00075.
  GA2 <=> Lactosylceramide. GA2 + H2O <=> Lactosylceramide + N-Acetyl-D-galactosamine (R03492, EC 3.2.1.52). Catalysed by hexosaminidase: EJO50_00195, EJO50_15490.
  Guanosine 3'-phosphate <=> Guanosine. Guanosine 3'-phosphate + H2O <=> Guanosine + Orthophosphate (R02148, EC 3.1.3.6). Catalysed by 5'/3'-nucleotidase: surE.
  trans-3-Chloroallyl aldehyde <=> trans-3-Chloro-2-propene-1-ol. trans-3-Chloro-2-propene-1-ol + NAD+ <=> trans-3-Chloroallyl aldehyde + NADH + H+ (R05233, EC 1.1.1.1). Catalysed by acetaldehyde dehydrogenase / alcohol dehydrogenase: EJO50_06600; alcohol dehydrogenase: EJO50_00450.
  cis-3-Chloroallyl aldehyde <=> cis-3-Chloro-2-propene-1-ol. cis-3-Chloro-2-propene-1-ol + NAD+ <=> cis-3-Chloroallyl aldehyde + NADH + H+ (R05234, EC 1.1.1.1). Catalysed by acetaldehyde dehydrogenase / alcohol dehydrogenase: EJO50_06600; alcohol dehydrogenase: EJO50_00450.
  cis-2-Chloro-4-carboxymethylenebut-2-en-1,4-olide <=> 2-Chloromaleylacetate. cis-2-Chloro-4-carboxymethylenebut-2-en-1,4-olide + H2O <=> 2-Chloromaleylacetate (R05511, EC 3.1.1.45). Catalysed by carboxymethylenebutenolidase: EJO50_03545, EJO50_08335.
  Reduced riboflavin <=> Riboflavin. Reduced riboflavin + NADP+ <=> Riboflavin + NADPH + H+ (R05707, EC 1.5.1.41). Catalysed by NAD(P)H-flavin reductase: EJO50_06720.
  L-Allothreonine <=> Glycine. L-Allothreonine <=> Glycine + Acetaldehyde (R06171, EC 4.1.2.48). Catalysed by threonine aldolase: EJO50_13385.
  4-Fluoromuconolactone <=> 2-Maleylacetate. 4-Fluoromuconolactone + H2O <=> 2-Maleylacetate + Hydrofluoric acid (R08121, EC 3.1.1.45). Catalysed by carboxymethylenebutenolidase: EJO50_03545, EJO50_08335.
  N-Acetyl-D-galactosamine <=> N-Acetyl-D-galactosamine 6-phosphate. N-Acetyl-D-galactosamine + Protein N(pi)-phospho-L-histidine <=> N-Acetyl-D-galactosamine 6-phosphate + Protein histidine (R08366, EC 2.7.1.-). Catalysed by N-acetylgalactosamine PTS system EIIA component: EJO50_04650; N-acetylgalactosamine PTS system EIIB component: EJO50_04635; N-acetylgalactosamine PTS system EIIC component: EJO50_04640; N-acetylgalactosamine PTS system EIID component: EJO50_04645.
  N-Acetyl-D-galactosamine 6-phosphate <=> D-Galactosamine 6-phosphate. N-Acetyl-D-galactosamine 6-phosphate + H2O <=> D-Galactosamine 6-phosphate + Acetate (R05168, EC 3.5.1.-). Catalysed by N-acetylgalactosamine-6-phosphate deacetylase: nagA (EJO50_04655).
  D-Galactosamine <=> D-Galactosamine 6-phosphate. D-Galactosamine + Protein N(pi)-phospho-L-histidine <=> D-Galactosamine 6-phosphate + Protein histidine (R08367, EC 2.7.1.-). Catalysed by N-acetylgalactosamine PTS system EIIA component: EJO50_04650.
  Reduced riboflavin <=> Riboflavin. Reduced riboflavin + NAD+ <=> Riboflavin + NADH + H+ (R09750, EC 1.5.1.41). Catalysed by NAD(P)H-flavin reductase: EJO50_06720.
  scyllo-Inositol <=> 2,4,6/3,5-Pentahydroxycyclohexanone. scyllo-Inositol + NADP+ <=> 2,4,6/3,5-Pentahydroxycyclohexanone + NADPH + H+ (R09954, EC 1.1.1.-). Catalysed by scyllo-inositol 2-dehydrogenase (NADP+): EJO50_13375.
  Linamarin <=> Acetone cyanohydrin. Linamarin + H2O <=> Acetone cyanohydrin + beta-D-Glucose (R10040, EC 3.2.1.21). Catalysed by beta-glucosidase: EJO50_09860.
  (S)-2-Aminobutanoate <=> 2-Oxobutanoate. (S)-2-Aminobutanoate + 2-Oxoglutarate <=> 2-Oxobutanoate + L-Glutamate (R10991, EC 2.6.1.42). Catalysed by branched-chain amino acid aminotransferase: EJO50_09285.
  (S)-2-Aminobutanoate <=> gamma-L-Glutamyl-L-2-aminobutyrate. ATP + L-Glutamate + (S)-2-Aminobutanoate <=> ADP + Orthophosphate + gamma-L-Glutamyl-L-2-aminobutyrate (R10993, EC 6.3.2.2). Catalysed by glutamate---cysteine ligase: gshA.
  gamma-L-Glutamyl-L-2-aminobutyrate <=> Ophthalmate. ATP + gamma-L-Glutamyl-L-2-aminobutyrate + Glycine <=> ADP + Orthophosphate + Ophthalmate (R10994, EC 6.3.2.3). Catalysed by glutathione synthase: EJO50_14505.
  H. pylori KDO2-lipid IVA <=> Stearoyl-KDO2-lipid IVA. Octadecanoyl-[acyl-carrier protein] + H. pylori KDO2-lipid IVA <=> Stearoyl-KDO2-lipid IVA + Acyl-carrier protein (R12193, EC 2.3.1.-). Catalysed by Kdo2-lipid IVA lauroyltransferase/acyltransferase: EJO50_14475.
  Acyl-[acyl-carrier protein] <=> Acyl phosphate. Acyl-[acyl-carrier protein] + Orthophosphate <=> Acyl phosphate + Acyl-carrier protein (R12240, EC 2.3.1.274). Catalysed by phosphate acyltransferase: plsX (EJO50_15800).
  Daidzin <=> Daidzein. Daidzin + H2O <=> Daidzein + beta-D-Glucose (R13051, EC 3.2.1.21). Catalysed by beta-glucosidase: EJO50_09860.
  Acyl-[acyl-carrier protein] + Malonyl-[acyl-carrier protein] <=> 3-Oxoacyl-[acyl-carrier protein] + CO2 + Acyl-carrier protein (R02768, EC 2.3.1.179, 2.3.1.41). Catalysed by 3-oxoacyl-[acyl-carrier-protein] synthase I: EJO50_07320; 3-oxoacyl-[acyl-carrier-protein] synthase II: EJO50_07335, fabF.

Other genes on the map
  ccoN (EJO50_07805): cytochrome-c oxidase, cbb3-type subunit I [K00404; EC 7.1.1.9]
  ccoO (EJO50_07810): cytochrome-c oxidase, cbb3-type subunit II [K00405]
  ccoP (EJO50_07820): cytochrome-c oxidase, cbb3-type subunit III [K00406]
  EJO50_07815: cbb3-type cytochrome c oxidase subunit 3 [K00407]
  petA (EJO50_12370): ubiquinol-cytochrome c reductase iron-sulfur subunit [K00411; EC 7.1.1.8]
  EJO50_12375: cytochrome bc complex cytochrome b subunit [K00412]
  EJO50_12380: cytochrome c1 [K00413]
  EJO50_16350: acyl-CoA desaturase [K00507; EC 1.14.19.1]
  EJO50_12965: F0F1 ATP synthase subunit alpha [K02111; EC 7.1.2.2, 7.2.2.1]
  atpD (EJO50_12955): F0F1 ATP synthase subunit beta [K02112; EC 7.1.2.2, 7.2.2.1]
  EJO50_12970: F0F1 ATP synthase subunit delta [K02113]
  EJO50_12950: F0F1 ATP synthase subunit epsilon [K02114]
  EJO50_12960: F0F1 ATP synthase subunit gamma [K02115]
  EJO50_14055: cytochrome c oxidase assembly protein [K02258]
  ctaD (EJO50_14060): cytochrome c oxidase subunit I [K02274; EC 7.1.1.9]
  coxB (EJO50_14065): cytochrome c oxidase subunit II [K02275; EC 7.1.1.9]
  EJO50_14045: cytochrome c oxidase subunit 3 [K02276; EC 7.1.1.9]
  nagB (EJO50_08530): glucosamine-6-phosphate deaminase [K02564; EC 3.5.99.6]
  waaC (EJO50_13145): lipopolysaccharide heptosyltransferase I [K02841; EC 2.4.99.23]
  waaF (EJO50_09295): lipopolysaccharide heptosyltransferase II [K02843; EC 2.4.99.24]
  torC (EJO50_15735): pentaheme c-type cytochrome TorC [K03532]
  torD (EJO50_15745): molecular chaperone TorD [K03533]
  EJO50_15085: penicillin-binding protein 2 [K03587; EC 3.4.16.4]
  mtgA (EJO50_10235): monofunctional biosynthetic peptidoglycan transglycosylase [K03814; EC 2.4.99.28]
  EJO50_00200: NAD(P)/FAD-dependent oxidoreductase [K03885; EC 1.6.5.9]
  EJO50_15240: penicillin-binding protein 1A [K05366; EC 2.4.99.28, 3.4.16.4]
  pbpC (EJO50_10745): penicillin-binding protein 1C [K05367; EC 2.4.99.28]
  mrdA (EJO50_11655): penicillin-binding protein 2 [K05515; EC 3.4.16.4]
  EJO50_10150: D-alanyl-D-alanine carboxypeptidase [K07258; EC 3.4.16.4]
  dacB (EJO50_04825): D-alanyl-D-alanine carboxypeptidase/D-alanyl-D-alanine-endopeptidase [K07259; EC 3.4.16.4, 3.4.21.-]
  EJO50_13125: D-alanyl-D-alanine carboxypeptidase family protein [K07260; EC 3.4.17.14]
  EJO50_03215: c-type cytochrome [K08738]
  EJO50_13490: c-type cytochrome [K08738]
  EJO50_14010: hypothetical protein [K24843]
  EJO50_08090: AGE family epimerase/isomerase [K29027; EC 5.3.1.7]

Modules complete in this genome
  Valine/isoleucine biosynthesis, pyruvate => valine / 2-oxobutanoate => isoleucine (M00019)
  Cysteine biosynthesis, serine => cysteine (M00021)
  Shikimate pathway, phosphoenolpyruvate + erythrose-4P => chorismate (M00022)
  Tryptophan biosynthesis, chorismate => tryptophan (M00023)
  Phenylalanine biosynthesis, chorismate => phenylpyruvate => phenylalanine (M00024)
  Tyrosine biosynthesis, chorismate => HPP => tyrosine (M00025)
  Tetrahydrofolate biosynthesis, GTP => THF (M00126)
  Histidine biosynthesis, PRPP => histidine (M00026)
  De novo purine biosynthesis, PRPP + glutamine => IMP (M00048)
  Adenine ribonucleotide biosynthesis, IMP => ADP,ATP (M00049)
  Guanine ribonucleotide biosynthesis, IMP => GDP,GTP (M00050)
  Pyrimidine ribonucleotide biosynthesis, UMP => UDP/UTP,CDP/CTP (M00052)
  Cytochrome c oxidase, cbb3-type (M00156)
  Deoxyribonucleotide biosynthesis, ADP/GDP/CDP/UDP => dATP/dGTP/dCTP/dUTP (M00053)
  CMP-KDO biosynthesis, ribulose-5P => CMP-KDO (M00063)
  ADP-LDmanHep biosynthesis, sedoheptulose-7P => ADP-LDmanHep (M00064)
  Tyrosine degradation, tyrosine => homogentisate (M00044)
  Histidine degradation, histidine => N-formiminoglutamate => glutamate (M00045)
  NADH:quinone oxidoreductase, prokaryotes (M00144)
  Succinate dehydrogenase, prokaryotes (M00149)
  Citrate cycle, first carbon oxidation, oxaloacetate => 2-oxoglutarate (M00010)
  Citrate cycle, second carbon oxidation, 2-oxoglutarate => oxaloacetate (M00011)
  Glyoxylate cycle (M00012)
  Glycolysis, core module involving three-carbon compounds (M00002)
  Pentose phosphate pathway (Pentose phosphate cycle) (M00004)
  PRPP biosynthesis, ribose-5P => PRPP (M00005)
  Pentose phosphate pathway, oxidative phase, glucose-6P => ribulose-5P (M00006)
  Glycolysis (Embden-Meyerhof pathway), glucose => pyruvate (M00001)
  Ubiquinone biosynthesis, prokaryotes, chorismate (+ polyprenyl-PP) => ubiquinol (M00117)
  Glutathione biosynthesis, glutamate => glutathione (M00118)
  Pentose phosphate pathway, non-oxidative phase, fructose-6P => ribose-5P (M00007)
  Entner-Doudoroff pathway, glucose-6P => glyceraldehyde-3P + pyruvate (M00008)
  Citrate cycle (TCA cycle, Krebs cycle) (M00009)
  Proline biosynthesis, glutamate => proline (M00015)
  Lysine biosynthesis, succinyl-DAP pathway, aspartate => lysine (M00016)
  Threonine biosynthesis, aspartate => homoserine => threonine (M00018)
  Coenzyme A biosynthesis, pantothenate => CoA (M00120)
  Heme biosynthesis, plants and bacteria, glutamate => heme (M00121)
  Cobalamin biosynthesis, cobyrinate a,c-diamide => cobalamin (M00122)
  Biotin biosynthesis, pimeloyl-ACP/CoA => biotin (M00123)
  Cytochrome bc1 complex respiratory unit (M00151)
  Cytochrome c oxidase, prokaryotes (M00155)
  UDP-Glc biosynthesis, Glc => UDP-Glc (M00549)
  Glycine cleavage system (M00621)
  Isoleucine biosynthesis, threonine => 2-oxobutanoate => isoleucine (M00570)
  Pimeloyl-ACP biosynthesis, BioC-BioH pathway, malonyl-ACP => pimeloyl-ACP (M00572)
  F-type ATPase, prokaryotes and chloroplasts (M00157)
  Phosphate acetyltransferase-acetate kinase pathway, acetyl-CoA => acetate (M00579)
  Leucine biosynthesis, 2-oxoisovalerate => 2-oxoisocaproate (M00432)
  Fatty acid biosynthesis, initiation (M00082)
  Fatty acid biosynthesis, elongation (M00083)
  CAM (Crassulacean acid metabolism), dark (M00168)
  Pyruvate oxidation, pyruvate => acetyl-CoA (M00307)
  Phosphatidylethanolamine (PE) biosynthesis, PA => PS => PE (M00093)
  Arginine biosynthesis, ornithine => arginine (M00844)
  Siroheme biosynthesis, glutamyl-tRNA => siroheme (M00846)
  dTDP-L-Rha biosynthesis, Glc-1P => dTDP-L-Rha (M00793)
  Glycogen biosynthesis, glucose-1P => glycogen/starch (M00854)
  Arginine succinyltransferase pathway, arginine => glutamate (M00879)
  Lipoic acid biosynthesis, plants and bacteria, octanoyl-ACP => dihydrolipoyl-E2/H (M00881)
  Molybdenum cofactor biosynthesis, GTP => molybdenum cofactor (M00880)
  Proline degradation, proline => glutamate (M00970)
  UDP-GlcNAc biosynthesis, prokaryotes, Fru-6P => UDP-GlcNAc (M00909)
  Thiamine salvage pathway, HMP/HET => TMP (M00899)
  Ubiquinone biosynthesis, O2-independent, prokaryotes, chorismate (+ polyprenyl-PP) => ubiquinol (M00989)
  UDP-MurNAc biosynthesis, Fru-6P => UDP-MurNAc (M00995)
  GDP-L-Fuc biosynthesis, GDP-Man => GDP-L-Fuc (M01016)
  PreQ1 biosynthesis, GTP => 7-Aminomethyl-7-deazaguanine (M00988)
  UDP-ManNAcA biosynthesis, UDP-GlcNAc => UDP-ManNAcA (M01014)
  UDP-MurNAc biosynthesis, anhMurNAc => UDP-MurNAc (M00996)
  GDP-Man biosynthesis, Fru-6P => GDP-Man (M01000)

Related pathways
  Glycolysis / Gluconeogenesis; Citrate cycle (TCA cycle); Pentose phosphate pathway; Pentose and glucuronate interconversions; Fructose and mannose metabolism; Galactose metabolism; Ascorbate and aldarate metabolism; Fatty acid biosynthesis; Fatty acid degradation; Ubiquinone and other terpenoid-quinone biosynthesis; Oxidative phosphorylation; Arginine biosynthesis; Purine metabolism; Pyrimidine metabolism; Alanine, aspartate and glutamate metabolism; Glycine, serine and threonine metabolism; Monobactam biosynthesis; Cysteine and methionine metabolism; Valine, leucine and isoleucine degradation; Valine, leucine and isoleucine biosynthesis; Lysine biosynthesis; Lysine degradation; Arginine and proline metabolism; Carbapenem biosynthesis; Histidine metabolism; Tyrosine metabolism; Phenylalanine metabolism; Chlorocyclohexane and chlorobenzene degradation; Benzoate degradation; Fluorobenzoate degradation; Tryptophan metabolism; Phenylalanine, tyrosine and tryptophan biosynthesis; Novobiocin biosynthesis; Phenazine biosynthesis; beta-Alanine metabolism; Taurine and hypotaurine metabolism; Selenocompound metabolism; Cyanoamino acid metabolism; D-Amino acid metabolism; Glutathione metabolism; Starch and sucrose metabolism; Other glycan degradation; Amino sugar and nucleotide sugar metabolism; Streptomycin biosynthesis; Polyketide sugar unit biosynthesis; Acarbose and validamycin biosynthesis; Lipopolysaccharide biosynthesis; O-Antigen nucleotide sugar biosynthesis; Exopolysaccharide biosynthesis; Peptidoglycan biosynthesis; Teichoic acid biosynthesis; Glycerolipid metabolism; Inositol phosphate metabolism; Glycerophospholipid metabolism; alpha-Linolenic acid metabolism; Sphingolipid metabolism; Pyruvate metabolism; Toluene degradation; Chloroalkane and chloroalkene degradation; Naphthalene degradation; Aminobenzoate degradation; Glyoxylate and dicarboxylate metabolism; Nitrotoluene degradation; Propanoate metabolism; Styrene degradation; Butanoate metabolism; C5-Branched dibasic acid metabolism; One carbon pool by folate; Methane metabolism; Carbon fixation by Calvin cycle; Other carbon fixation pathways; Thiamine metabolism; Riboflavin metabolism; Vitamin B6 metabolism; Nicotinate and nicotinamide metabolism; Pantothenate and CoA biosynthesis; Biotin metabolism; Lipoic acid metabolism; Folate biosynthesis; Porphyrin metabolism; Terpenoid backbone biosynthesis; Carotenoid biosynthesis; Pinene, camphor and geraniol degradation; Nitrogen metabolism; Sulfur metabolism; Degradation of flavonoids; Biosynthesis of various plant secondary metabolites; Biosynthesis of unsaturated fatty acids
